AMINOSUGAR METABOLISM in an organism or community that the file does not name
Subsystem of AUG25_reduced_model_CF_ZeLa_P4_Bio148 (LewisLabUCSD/iCHO3K), a genome-scale metabolic model of an organism or community that the file does not name. It holds 20 reactions and 17 genes.

- atp c10h12n5o13p3 + n-acetyl-d-galactosamine => proton + adp c10h12n5o10p2 + n-acetyl-d-galactosamine 1-phosphate in the cytosol. N-acetylgalactosamine kinase (EC 2.7.1.157, 2.7.1.162), encoded by Galk2.
- proton + Uridine 5'-triphosphate + n-acetyl-d-galactosamine 1-phosphate => diphosphate + udp-n-acetyl-d-galactosamine in the cytosol. UDP-N-acetylgalactosamine diphosphorylase (EC 2.7.7.83), encoded by Uap1 or Uap1l1.
- udp-n-acetyl-d-glucosamine <=> udp-n-acetyl-d-galactosamine in the cytosol. UDP-N-acetylglucosamine 4-epimerase (EC 5.1.3.2, 5.1.3.7), encoded by Gale or LOC100759306.
- itp c10h11n4o14p3 + n-acetyl-d-galactosamine => proton + idp c10h11n4o11p2 + n-acetyl-d-galactosamine 1-phosphate in the cytosol. N-acetylgalactosamine kinase (ITP), encoded by Galk2.
- atp c10h12n5o13p3 + n-acetyl-d-glucosamine => proton + adp c10h12n5o10p2 + n-acetyl-d-glucosamine 6-phosphate in the cytosol. N-acetylglucosamine kinase (EC 2.7.1.59), encoded by Nagk.
- n-acetyl-d-glucosamine 6-phosphate <=> n-acetyl-d-glucosamine 1-phosphate in the cytosol. phosphoacetylglucosamine mutase (EC 5.4.2.3), encoded by Pgm3.
- proton + Uridine 5'-triphosphate + n-acetyl-d-glucosamine 1-phosphate => diphosphate + udp-n-acetyl-d-glucosamine in the cytosol. UDP-N-acetylglucosamine diphosphorylase (EC 2.7.7.23), encoded by Uap1 or Uap1l1.
- h2o + udp-n-acetyl-d-glucosamine => proton + udp c9h11n2o12p2 + n-acetyl-d-mannosamine in the cytosol. UDP-N-acetyl-D-glucosamine 2-epimerase (Hydrolysis), encoded by Gne.
- atp c10h12n5o13p3 + n-acetyl-d-mannosamine => proton + adp c10h12n5o10p2 + n-acetyl-d-mannosamine 6-phosphate in the cytosol. N-acetyl-D-mannosamine kinase (EC 2.7.1.60), encoded by Gne or Nagk.
- h2o + phosphoenolpyruvate + n-acetyl-d-mannosamine 6-phosphate => phosphate + n-acetylneuraminate 9-phosphate in the cytosol. N-Acetylneuraminate 9-phosphate pyruvate-lyase (pyruvate-phosphorylating) (EC 2.5.1.57), encoded by Nans.
- h2o + n-acetylneuraminate 9-phosphate => phosphate + n-acetylneuraminate in the cytosol. N-Acetylneuraminate 9-phosphate phosphohydrolase (EC 3.1.3.29), encoded by Nanp.
- ctp c9h12n3o14p3 + n-acetylneuraminate => diphosphate + cmp-n-acetylneuraminate in the cytosol. CMP sialic acid synthase, encoded by Cmas.
- h2o + phosphoenolpyruvate + d-mannose 6-phosphate => phosphate + 2-keto-3-deoxy-d-glycero-d-galactononic acid 9-phosphate in the cytosol. N-Acetylneuraminate 9-phosphate pyruvate-lyase (pyruvate-phosphorylating), encoded by Nans.
- h2o + 2-keto-3-deoxy-d-glycero-d-galactononic acid 9-phosphate => phosphate + 2-keto-3-deoxy-d-glycero-d-galactononic acid in the cytosol. 2-keto-3deoxy-D-glycero-D-galactononic acid phosphohydrolase, no gene assigned.
- n-acetylneuraminate + ctp c9h12n3o14p3 => diphosphate + cmp-n-acetylneuraminate in the nucleus. CMP sialic acid synthase, nuclear (EC 2.7.7.43), encoded by Cmas.
- proton + udp-d-glucuronate => co2 + udp-d-xylose in the endoplasmic reticulum. UDP-D-Glucuronate Carboxy-Lyase (UDP-D-Xylose-Forming), encoded by Uxs1.
- proton + nicotinamide adenine dinucleotide - reduced + gdp-4-dehydro-6-deoxy-d-mannose => nicotinamide adenine dinucleotide + gdp-l-fucose in the cytosol. GDP-L-fucose:NADP+ 4-oxidoreductase (3,5-epimerizing) Fructose and mannose metabolism EC:1.1.1.271, encoded by Gfus.
- acetyl-coa + d-glucosamine 6-phosphate => proton + coenzyme a + n-acetyl-d-glucosamine 6-phosphate in the cytosol. N-acetylglucosamine-6-phosphate synthase, encoded by Gnpnat1.
- h2o + d-glucosamine 6-phosphate => ammonium + d-fructose 6-phosphate in the cytosol. glucosamine-6-phosphate deaminase (EC 3.5.99.6), encoded by Gnpda2 or Gnpda1.
- l-glutamine + d-fructose 6-phosphate => l-glutamate(1-) + d-glucosamine 6-phosphate in the cytosol. glutamine-fructose-6-phosphate transaminase (EC 2.6.1.16), encoded by Gfpt2.

Genes: Galk2, Gnpnat1, Nagk, Pgm3, Nans, Nanp, Gne, Cmas, Gnpda2, Gnpda1, Gfpt2, Uxs1, Gfus, Gale, LOC100759306, Uap1, Uap1l1